# Lysine degradation - Burkholderia pseudomallei NCTC 13179
KEGG pathway bpk00310
Organism: Burkholderia pseudomallei NCTC 13179 (Prokaryotes > Bacteria > Betaproteobacteria > Burkholderia)
Derived from the reference map by orthology, which does not show that the pathway is active here.
Class: Metabolism > Amino acid metabolism

Reactions
- 5-Oxopentanoate <=> Glutarate. 5-Oxopentanoate + NAD+ + H2O <=> Glutarate + NADH + H+ (R02401, EC 1.2.1.20). Catalysed by succinate-semialdehyde dehydrogenase / glutarate-semialdehyde dehydrogenase: gabD (BBK_5484), gabD (BBK_3153).
- Glutarate => Glutaryl-CoA. Glutarate + Succinyl-CoA <=> Glutaryl-CoA + Succinate (R13035, EC 2.8.3.-). Catalysed by glutaryl-CoA transferase: BBK_55.
- Glutaryl-CoA => Crotonoyl-CoA. Glutaryl-CoA + Electron-transferring flavoprotein <=> Crotonoyl-CoA + Reduced electron-transferring flavoprotein + CO2 (R02488, EC 1.3.8.6). Catalysed by glutaryl-CoA dehydrogenase: BBK_2185.
- Crotonoyl-CoA => (S)-3-Hydroxybutanoyl-CoA. (S)-3-Hydroxybutanoyl-CoA <=> Crotonoyl-CoA + H2O (R03026, EC 4.2.1.17). Catalysed by enoyl-CoA hydratase: BBK_1873; 3-hydroxyacyl-CoA dehydrogenase / enoyl-CoA hydratase / 3-hydroxybutyryl-CoA epimerase: BBK_1369.
- (S)-3-Hydroxybutanoyl-CoA <=> Acetoacetyl-CoA. (S)-3-Hydroxybutanoyl-CoA + NAD+ <=> Acetoacetyl-CoA + NADH + H+ (R01975, EC 1.1.1.35). Catalysed by 3-hydroxyacyl-CoA dehydrogenase / enoyl-CoA hydratase / 3-hydroxybutyryl-CoA epimerase: BBK_1369.
- Acetoacetyl-CoA => Acetyl-CoA. 2 Acetyl-CoA <=> CoA + Acetoacetyl-CoA (R00238, EC 2.3.1.9). Catalysed by acetyl-CoA C-acetyltransferase: BBK_2921, BBK_3032, BBK_3038, BBK_1093, BBK_1370.
- D-Lysine <=> 6-Amino-2-oxohexanoate (R13034). Catalysed by D-lysine oxidase: BBK_3917.
- Delta1-Piperideine-2-carboxylate => L-Pipecolate. L-Pipecolate + NADP+ <=> Delta1-Piperideine-2-carboxylate + NADPH + H+ (R02203, EC 1.5.1.1, 1.5.1.21). Catalysed by delta1-piperideine-2-carboxylate reductase: BBK_5540; 1-piperideine-2-carboxylate/1-pyrroline-2-carboxylate reductase [NAD(P)H]: BBK_3495.
- L-2-Aminoadipate 6-semialdehyde <=> L-2-Aminoadipate (R13037). Catalysed by L-aminoadipate-semialdehyde dehydrogenase: BBK_4076.
- [Dihydrolipoyllysine-residue succinyltransferase] S-glutaryldihydrolipoyllysine => Glutaryl-CoA. Glutaryl-CoA + Enzyme N6-(dihydrolipoyl)lysine <=> CoA + [Dihydrolipoyllysine-residue succinyltransferase] S-glutaryldihydrolipoyllysine (R02571, EC 2.3.1.61). Catalysed by 2-oxoglutarate dehydrogenase E2 component (dihydrolipoamide succinyltransferase): sucB (BBK_3406).
- Enzyme N6-(dihydrolipoyl)lysine => Enzyme N6-(lipoyl)lysine. Enzyme N6-(dihydrolipoyl)lysine + NAD+ <=> Enzyme N6-(lipoyl)lysine + NADH + H+ (R07618, EC 1.8.1.4). Catalysed by dihydrolipoyl dehydrogenase: lpdA (BBK_3405), lpdA (BBK_2659), lpdA (BBK_5050).
- 5-Aminopentanal => 5-Aminopentanoate. 5-Aminopentanal + NAD+ + H2O <=> 5-Aminopentanoate + NADH + H+ (R12215, EC 1.2.1.19). Catalysed by aminobutyraldehyde dehydrogenase: prr (BBK_5518).
- D-Lysine <=> 6-Amino-2-oxohexanoate. D-Lysine + 2-Oxo acid <=> 6-Amino-2-oxohexanoate + D-Amino acid (R02851, EC 2.6.1.21). Catalysed by D-alanine transaminase: BBK_1054.
- Delta1-Piperideine-2-carboxylate => L-Pipecolate. L-Pipecolate + NAD+ <=> Delta1-Piperideine-2-carboxylate + NADH + H+ (R02201, EC 1.5.1.1). Catalysed by 1-piperideine-2-carboxylate/1-pyrroline-2-carboxylate reductase [NAD(P)H]: BBK_3495.
- 4-Trimethylammoniobutanal => 4-Trimethylammoniobutanoate. 4-Trimethylammoniobutanal + NAD+ + H2O <=> 4-Trimethylammoniobutanoate + NADH + H+ (R03283, EC 1.2.1.3). Catalysed by aldehyde dehydrogenase (NAD+): BBK_497, BBK_3049.
- 4-Trimethylammoniobutanoate => Carnitine. 4-Trimethylammoniobutanoate + 2-Oxoglutarate + Oxygen <=> Carnitine + Succinate + CO2 (R02397, EC 1.14.11.1). Catalysed by gamma-butyrobetaine dioxygenase: BBK_6001.
